Anaplerotic Reactions in an organism or community that the file does not name
Subsystem of ecoli (brunosate21-a11y/Metabolic-Modeling-Workflow.), a genome-scale metabolic model of an organism or community that the file does not name. It holds 8 reactions and 10 genes.
The model file names no subsystems; reactions are grouped by the subsystem or pathway that their identifiers have in BiGG, VMH, KEGG or MetaCyc, so a group may be only a fragment of its pathway.

1. Isocitrate lyase (ICL), EC 4.1.3.1
   Isocitrate => Glyoxylate + Succinate  (cytosol)
   Genes: NP_418439.1

2. Malate synthase (MALS), EC 2.3.3.9
   Acetyl-CoA + Glyoxylate + H2O => CoA + H+ + L-Malate  (cytosol)
   Genes: NP_417450.1 or NP_418438.1

3. Malic enzyme (NAD) (ME1), EC 1.1.1.38, 1.1.1.39
   L-Malate + NAD+ => CO2 + NADH + Pyruvate  (cytosol)
   Genes: NP_415996.2

4. Malic enzyme (NADP) (ME2), EC 1.1.1.40
   L-Malate + NADP+ => CO2 + NADPH + Pyruvate  (cytosol)
   Genes: NP_416958.1

5. Inorganic diphosphatase (PPA), EC 3.6.1.1
   H2O + Diphosphate => H+ + 2 Phosphate  (cytosol)
   Genes: NP_416997.1 or NP_417224.1 or NP_418647.1

6. Inorganic triphosphatase (PPA2), EC 3.6.1.25
   H2O + Inorganic triphosphate => H+ + Phosphate + Diphosphate  (cytosol)
   Genes: NP_416997.1 or NP_417224.1

7. Phosphoenolpyruvate carboxylase (PPC), EC 4.1.1.31
   CO2 + H2O + Phosphoenolpyruvate => H+ + Oxaloacetate + Phosphate  (cytosol)
   Genes: NP_418391.1

8. Phosphoenolpyruvate carboxykinase (PPCK), EC 4.1.1.49
   ATP + Oxaloacetate => ADP + CO2 + Phosphoenolpyruvate  (cytosol)
   Genes: NP_417862.1

Genes: NP_418439.1, NP_417450.1, NP_418438.1, NP_415996.2, NP_416958.1, NP_416997.1, NP_417224.1, NP_418647.1, NP_418391.1, NP_417862.1